1328.24 (emmamglass/Bacterial_Pathogens_GENRE_Database): Metabolism of xenobiotics by cytochrome P450
Organism: Streptococcus anginosus
21 reactions and 3 genes.
The model file names no subsystems; reactions are grouped by the subsystem or pathway that their identifiers have in BiGG, VMH, KEGG or MetaCyc, so a group may be only a fragment of its pathway.
The model names genes by KEGG entries, such as sar:SAR0971. These are probably homologs, not this organism's own genes.

1. glutathione-S-transferase (rxn16246_c), EC 2.5.1.18
   2,3-Epoxyaflatoxin B1 + GSH ⇌ Aflatoxin B1exo-8,9-epoxide-GSH  (cytosol)
   Genes: sar:SAR0971

2. 1,1-Dichloroethylene-Epoxide:Glutathione S-(Chloroepoxyethyl)Transferase [2-(S-Glutathionyl)Acetyl-Chloride-Forming] (rxn04895_c), EC 2.5.1.18
   2,2-Dichlorooxirane + GSH ⇌ 2-(S-Glutathionyl)acetyl chloride + Cl- + H+  (cytosol)
   Genes: sar:SAR0971

3. Trichloroethene:Glutathione S-(1,2-Dichlorovinyl)Transferase (rxn04903_c), EC 2.5.1.18
   TCE + GSH ⇌ DCVG + H+ + Cl-  (cytosol)
   Genes: sar:SAR0971

4. 2-(S-Glutathionyl)Acetyl-Chloride:Glutathione 2-(S-Glutathionyl)Acetyltransferase (rxn07181_c), EC 2.5.1.18
   GSH + 2-(S-Glutathionyl)acetyl chloride ⇌ 2-(S-Glutathionyl)acetyl glutathione + H+ + Cl-  (cytosol)
   Genes: sar:SAR0971

5. Chloroacetyl-Chloride:Glutathione S-Chloroacetyltransferase (rxn04896_c), EC 2.5.1.18
   Chloroacetyl chloride + GSH ⇌ S-(2-Chloroacetyl)glutathione + H+ + Cl-  (cytosol)
   Genes: sar:SAR0971

6. 1-Nitro-5-Hydroxy-6-Glutathionyl-5,6-Dihydronaphthalene Glutathione-Lyase (Epoxide-Forming) (rxn04832_c), EC 2.5.1.18
   1-Nitronaphthalene-5,6-oxide + GSH ⇌ 1-Nitro-5-hydroxy-6-glutathionyl-5,6-dihydronaphthalene  (cytosol)
   Genes: sar:SAR0971

7. 1-Nitro-7-Hydroxy-8-Glutathionyl-7,8-Dihydronaphthalene Glutathione-Lyase (Epoxide-Forming) (rxn04830_c), EC 2.5.1.18
   1-Nitronaphthalene-7,8-oxide + GSH ⇌ 1-Nitro-7-hydroxy-8-glutathionyl-7,8-dihydronaphthalene  (cytosol)
   Genes: sar:SAR0971

8. 2,3-Dihydro-2-S-Glutathionyl-3-Hydroxy Bromobenzene Glutathione-Lyase (Epoxide-Forming) (rxn04873_c), EC 2.5.1.18
   Bromobenzene-2,3-oxide + GSH ⇌ 2,3-Dihydro-2-S-glutathionyl-3-hydroxy bromobenzene  (cytosol)
   Genes: sar:SAR0971

9. 7,8-dihydro-7-hydroxy-8-S-glutathionyl-benzo[a]pyrene hydrolase (rxn15652_c), EC 2.5.1.18
   Benzo[a]pyrene-cis-7,8-dihydrodiol + GSH ⇌ 7,8-Dihydro-7-hydroxy-8-S-glutathionyl-benzo[a]pyrene + H2O  (cytosol)
   Genes: sar:SAR0971

10. (1S)-Hydroxy-(2S)-Glutathionyl-1,2-Dihydronaphthalene Glutathione-Lyase (Epoxide-Forming) (rxn04811_c), EC 2.5.1.18
   (1S,2R)-Naphthalene epoxide + GSH ⇌ (1S)-Hydroxy-(2S)-glutathionyl-1,2-dihydronaphthalene  (cytosol)
   Genes: sar:SAR0971

11. S-(2,2-Dichloro-1-Hydroxy)Ethyl-Glutathione 2,2-Dichloroacetaldehyde-Lyase (Glutathione-Forming) (rxn04894_c), EC 2.5.1.18
   2,2-Dichloroacetaldehyde + GSH ⇌ S-(2,2-Dichloro-1-hydroxy)ethyl glutathione  (cytosol)
   Genes: sar:SAR0971

12. 4,5-Dihydro-4-Hydroxy-5-S-Glutathionyl-Benzo[A]Pyrene Glutathione-Lyase (Epoxide-Forming) (rxn04886_c), EC 2.5.1.18
   Benzo[a]pyrene-4,5-oxide + GSH ⇌ 4,5-Dihydro-4-hydroxy-5-S-glutathionyl-benzo[a]pyrene  (cytosol)
   Genes: sar:SAR0971

13. 2-Bromoacetaldehyde:Glutathione S-(Formylmethyl)Transferase (rxn31883_c), EC 2.5.1.18
   2-Bromoacetaldehyde + GSH ⇌ HBr + S-(Formylmethyl)glutathione + H+  (cytosol)
   Genes: sar:SAR0971

14. 1,2-Dibromoethane:Glutathione Ethylenetransferase (rxn32152_c), EC 2.5.1.18
   1,2-Dibromoethane + GSH ⇌ Glutathione episulfonium ion + H+ + 2 HBr  (cytosol)
   Genes: sar:SAR0971

15. (1R)-Glutathionyl-(2R)-Hydroxy-1,2-Dihydronaphthalene Glutathione-Lyase (Epoxide-Forming) (rxn04810_c), EC 2.5.1.18
   GSH + (1S,2R)-Naphthalene epoxide ⇌ (1R)-Glutathionyl-(2R)-hydroxy-1,2-dihydronaphthalene  (cytosol)
   Genes: sar:SAR0971

16. 3,4-Dihydro-3-Hydroxy-4-S-Glutathionyl Bromobenzene Glutathione-Lyase (Epoxide-Forming) (rxn04872_c), EC 2.5.1.18
   Bromobenzene-3,4-oxide + GSH ⇌ 3,4-Dihydro-3-hydroxy-4-S-glutathionyl bromobenzene  (cytosol)
   Genes: sar:SAR0971

17. 1-Nitro-5-Glutathionyl-6-Hydroxy-5,6-Dihydronaphthalene Glutathione-Lyase (Epoxide-Forming) (rxn04833_c), EC 2.5.1.18
   GSH + 1-Nitronaphthalene-5,6-oxide ⇌ 1-Nitro-5-glutathionyl-6-hydroxy-5,6-dihydronaphthalene  (cytosol)
   Genes: sar:SAR0971

18. (1R)-Hydroxy-(2R)-Glutathionyl-1,2-Dihydronaphthalene Glutathione-Lyase (Epoxide-Forming) (rxn04809_c), EC 2.5.1.18
   (1R,2S)-Naphthalene epoxide + GSH ⇌ (1R)-Hydroxy-(2R)-glutathionyl-1,2-dihydronaphthalene  (cytosol)
   Genes: sar:SAR0971

19. 1-Nitro-7-Glutathionyl-8-Hydroxy-7,8-Dihydronaphthalene Glutathione-Lyase (Epoxide-Forming) (rxn04831_c), EC 2.5.1.18
   GSH + 1-Nitronaphthalene-7,8-oxide ⇌ 1-Nitro-7-glutathionyl-8-hydroxy-7,8-dihydronaphthalene  (cytosol)
   Genes: sar:SAR0971

20. 1,2-Dihydronaphthalene-1,2-diol dehydrogenase (rxn32876_c), EC 1.3.1.20
   1,2-Dihydronaphthalene-1,2-diol + NADP → 1,2-Naphthalenediol + NADPH + H+  (cytosol)
   Genes: pkb:B4V02_20495

21. Trichloroethanol:NAD+ oxidoreductase (rxn32682_c), EC 1.1.1.1
   Chloral hydrate + NADH + H+ ⇌ Trichloroethanol + H2O + NAD  (cytosol)
   Genes: srat:FY406_08510

Genes: sar:SAR0971, pkb:B4V02_20495, srat:FY406_08510